2-Oxocarboxylic acid metabolism in Rhodotorula toruloides NP11
Subsystem of Rhodosporidium toruloides-GEM_v1.3.0 (ranaabarghout/kinGEMs), a genome-scale metabolic model of Rhodotorula toruloides NP11. It holds 54 reactions and 32 genes.
The model file names no subsystems; reactions are grouped by the subsystem or pathway that their identifiers have in BiGG, VMH, KEGG or MetaCyc, so a group may be only a fragment of its pathway.

reaction | equation | compartment | EC | gene rule | PMID
2-methylcitrate synthase | H2O + oxaloacetate + propionyl-CoA => 2-methylcitrate + coenzyme A + H+ | mitochondrion | 2.3.3.1 | RHTO_06409 | -
2-oxo-4-methyl-3-carboxypentanoate decarboxylation | (2S)-2-isopropyl-3-oxosuccinate + H+ => 4-methyl-2-oxopentanoate + carbon dioxide | mitochondrion | 2.6.1.42 | RHTO_08045 | -
3-isopropylmalate dehydratase | (2R,3S)-3-isopropylmalate => 2-isopropylmaleic acid + H2O | cytoplasm | 4.2.1.33 | RHTO_07040 | -
2-isopropylmalate hydratase | 2-isopropylmaleic acid + H2O => 2-isopropylmalate | cytoplasm | 4.2.1.33 | RHTO_07040 | -
3-isopropylmalate dehydrogenase | (2R,3S)-3-isopropylmalate + NAD => (2S)-2-isopropyl-3-oxosuccinate + H+ + NADH | cytoplasm | 1.1.1.85 | RHTO_07196 | -
2-oxo-4-methyl-3-carboxypentanoate decarboxylation | (2S)-2-isopropyl-3-oxosuccinate + H+ => 4-methyl-2-oxopentanoate + carbon dioxide | cytoplasm | 2.6.1.42 | RHTO_05760 | -
aspartate kinase | ATP + L-aspartate => 4-phospho-L-aspartate + ADP | cytoplasm | 2.7.2.4 | RHTO_08097 | -
aspartate-semialdehyde dehydrogenase | 4-phospho-L-aspartate + H+ + NADPH => L-aspartate 4-semialdehyde + NADP(+) + phosphate | cytoplasm | 1.2.1.11 | RHTO_06811 | -
isocitrate dehydrogenase (NADP) | isocitrate + NADP(+) => 2-oxoglutarate + carbon dioxide + NADPH | cytoplasm | 1.1.1.42 | RHTO_04315 | -
aspartate transaminase | 2-oxoglutarate + L-aspartate => L-glutamate + oxaloacetate | cytoplasm | 2.6.1.1 | RHTO_00425 | -
2-aminoadipate transaminase | 2-oxoadipic acid + L-glutamate => 2-oxoglutarate + L-2-aminoadipate | cytoplasm | 2.6.1.39, 2.6.1.57, 2.6.1.7 | RHTO_07353 | -
isoleucine transaminase | 2-oxoglutarate + L-isoleucine => (S)-3-methyl-2-oxopentanoate + L-glutamate | cytoplasm | 2.6.1.42 | RHTO_05760 | -
tyrosine transaminase | 3-(4-hydroxyphenyl)pyruvate + L-glutamate => 2-oxoglutarate + L-tyrosine | cytoplasm | 2.6.1.39, 2.6.1.57 | RHTO_00143 or RHTO_07034 | -
L-erythro-4-hydroxyglutamate:2-oxoglutarate aminotransferase | 2-oxoglutarate + erythro-4-hydroxy-L-glutamic acid => 4-hydroxy-2-oxoglutarate + L-glutamate | cytoplasm | 2.6.1.1 | RHTO_00425 | -
leucine transaminase | 2-oxoglutarate + L-leucine => 4-methyl-2-oxopentanoate + L-glutamate | cytoplasm | 2.6.1.42 | RHTO_05760 | -
phenylalanine transaminase | 2-oxoglutarate + L-phenylalanine => keto-phenylpyruvate + L-glutamate | cytoplasm | 2.6.1.39, 2.6.1.57 | RHTO_00143 or RHTO_07034 | -
tryptophan transaminase | 2-oxoglutarate + L-tryptophan => indole-3-pyruvate + L-glutamate | cytoplasm | 2.6.1.39, 2.6.1.57 | RHTO_00143 or RHTO_07034 | -
valine transaminase | 2-oxoglutarate + L-valine => 3-methyl-2-oxobutanoate + L-glutamate | cytoplasm | 2.6.1.42 | RHTO_05760 | -
2-isopropylmalate synthase | 3-methyl-2-oxobutanoate + acetyl-CoA + H2O => 2-isopropylmalate + coenzyme A + H+ | cytoplasm | 2.3.3.13 | RHTO_03109 | -
citrate synthase | acetyl-CoA + H2O + oxaloacetate => citrate + coenzyme A + H+ | mitochondrion | 2.3.3.1 | RHTO_06406 | -
citrate to cis-aconitate(3-) | citrate => cis-aconitate + H2O | mitochondrion | 4.2.1.3 | RHTO_00539 or RHTO_08030 | -
cis-aconitate(3-) to isocitrate | cis-aconitate + H2O => isocitrate | mitochondrion | 4.2.1.3 | RHTO_00539 or RHTO_08030 | -
isocitrate dehydrogenase (NAD+) | isocitrate + NAD => 2-oxoglutarate + carbon dioxide + NADH | mitochondrion | 1.1.1.41 | RHTO_01289 or RHTO_01290 | -
isoleucine transaminase | 2-oxoglutarate + L-isoleucine => (S)-3-methyl-2-oxopentanoate + L-glutamate | mitochondrion | 2.6.1.42 | RHTO_08045 | -
acteylornithine transaminase | 2-acetamido-5-oxopentanoate + L-glutamate => 2-oxoglutarate + N(2)-acetyl-L-ornithine | mitochondrion | 2.6.1.11 | RHTO_07003 | -
L-alanine transaminase | 2-oxoglutarate + L-alanine => L-glutamate + pyruvate | mitochondrion | 2.6.1.2 | RHTO_04103 | -
aspartate transaminase | L-glutamate + oxaloacetate => 2-oxoglutarate + L-aspartate | mitochondrion | 2.6.1.1 | RHTO_01027 | -
L-erythro-4-hydroxyglutamate:2-oxoglutarate aminotransferase | 2-oxoglutarate + erythro-4-hydroxy-L-glutamic acid => 4-hydroxy-2-oxoglutarate + L-glutamate | mitochondrion | 2.6.1.1 | RHTO_01027 | -
N-acteylglutamate synthase | acetyl-CoA + L-glutamate => coenzyme A + H+ + N-acetyl-L-glutamate | mitochondrion | 2.3.1.1, 2.3.1.35 | RHTO_05134 | -
acetylglutamate kinase | ATP + N-acetyl-L-glutamate => ADP + N-acetyl-L-gamma-glutamyl phosphate | mitochondrion | 1.2.1.38, 2.7.2.8 | RHTO_01392 | -
N-acetyl-g-glutamyl-phosphate reductase | H+ + N-acetyl-L-gamma-glutamyl phosphate + NADPH => 2-acetamido-5-oxopentanoate + NADP(+) + phosphate | mitochondrion | 1.2.1.38, 2.7.2.8 | RHTO_01392 | -
isocitrate dehydrogenase | isocitrate + NADP(+) => 2-oxoglutarate + carbon dioxide + NADPH | mitochondrion | 1.1.1.42 | RHTO_04315 | -
leucine transaminase | 2-oxoglutarate + L-leucine => 4-methyl-2-oxopentanoate + L-glutamate | mitochondrion | 2.6.1.42 | RHTO_08045 | -
ornithine transacetylase | L-glutamate + N(2)-acetyl-L-ornithine => N-acetyl-L-glutamate + ornithine | mitochondrion | 2.3.1.1, 2.3.1.35 | RHTO_05134 | -
valine transaminase, mitochondiral | 2-oxoglutarate + L-valine => 3-methyl-2-oxobutanoate + L-glutamate | mitochondrion | 2.6.1.42 | RHTO_08045 | -
2-isopropylmalate synthase | 3-methyl-2-oxobutanoate + acetyl-CoA + H2O => 2-isopropylmalate + coenzyme A + H+ | mitochondrion | 2.3.3.13 | RHTO_03109 | -
homocitrate synthase | 2-oxoglutarate + acetyl-CoA + H2O => coenzyme A + H+ + homocitrate | mitochondrion | 2.3.3.14 | RHTO_06979 | -
2-methylcitrate dehydratase | homocitrate => but-1-ene-1,2,4-tricarboxylic acid + H2O | mitochondrion | 4.2.1.36 | RHTO_05318 | -
homoacontinate hydratase | but-1-ene-1,2,4-tricarboxylic acid + H2O => homoisocitrate | mitochondrion | 4.2.1.36 | RHTO_00539 or RHTO_05318 or RHTO_08030 | -
homoisocitrate dehydrogenase | homoisocitrate + NAD => 2-oxoadipic acid + carbon dioxide + H+ + NADH | mitochondrion | 1.1.1.87 | RHTO_06717 | -
2-aceto-2-hydroxybutanoate synthase | 2-oxobutanoate + H+ + pyruvate => (S)-2-acetyl-2-hydroxybutanoate + carbon dioxide | mitochondrion | 2.2.1.6 | (RHTO_03988 and RHTO_03298) or RHTO_03298 | -
ketol-acid reductoisomerase (2-aceto-2-hydroxybutanoate) | (S)-2-acetyl-2-hydroxybutanoate + H+ + NADPH => (2R,3R)-2,3-dihydroxy-3-methylpentanoate + NADP(+) | mitochondrion | 1.1.1.86 | RHTO_04566 | -
dihydroxy-acid dehydratase (2,3-dihydroxy-3-methylpentanoate) | (2R,3R)-2,3-dihydroxy-3-methylpentanoate => (S)-3-methyl-2-oxopentanoate + H2O | mitochondrion | 4.2.1.9 | RHTO_06694 or RHTO_08062 | -
acetolactate synthase | H+ + 2 pyruvate => 2-acetyllactic acid + carbon dioxide | mitochondrion | 2.2.1.6 | (RHTO_03988 and RHTO_03298) or RHTO_03298 | -
acetohydroxy acid isomeroreductase | 2-acetyllactic acid + H+ + NADPH => (R)-2,3-dihydroxy-3-methylbutanoate + NADP(+) | mitochondrion | 1.1.1.86 | RHTO_04566 | -
dihydroxy-acid dehydratase (2,3-dihydroxy-3-methylbutanoate) | (R)-2,3-dihydroxy-3-methylbutanoate => 3-methyl-2-oxobutanoate + H2O | mitochondrion | 4.2.1.9 | RHTO_06694 or RHTO_08062 | -
citrate to cis-aconitate(3-), cytoplasmic | citrate => cis-aconitate + H2O | cytoplasm | 4.2.1.3 | RHTO_00539 or RHTO_08030 | -
cis-aconitate(3-) to isocitrate | cis-aconitate + H2O => isocitrate | cytoplasm | 4.2.1.3 | RHTO_00539 or RHTO_08030 | -
homocitrate synthase | 2-oxoglutarate + acetyl-CoA + H2O => coenzyme A + H+ + homocitrate | nucleus | 2.3.3.14 | RHTO_06979 | -
isocitrate dehydrogenase (NADP+), peroxisomal | isocitrate + NADP(+) => 2-oxoglutarate + carbon dioxide + NADPH | peroxisome | 1.1.1.42 | RHTO_04315 | -
aspartate transaminase | 2-oxoglutarate + L-aspartate => L-glutamate + oxaloacetate | peroxisome | 2.6.1.1 | RHTO_00425 | -
tyrosine transaminase | 3-(4-hydroxyphenyl)pyruvate + L-glutamate => 2-oxoglutarate + L-tyrosine | peroxisome | 2.6.1.1 | RHTO_00425 | -
L-erythro-4-hydroxyglutamate:2-oxoglutarate aminotransferase | 2-oxoglutarate + erythro-4-hydroxy-L-glutamic acid => 4-hydroxy-2-oxoglutarate + L-glutamate | peroxisome | 2.6.1.1 | RHTO_00425 | -
citrate synthase, peroxisomal | acetyl-CoA + H2O + oxaloacetate => citrate + coenzyme A + H+ | peroxisome | 2.3.3.16 | RHTO_07345 | -

Genes: RHTO_03988, RHTO_03298, RHTO_07353, RHTO_07040, RHTO_03109, RHTO_05318, RHTO_06409, RHTO_05760, RHTO_08045, RHTO_07196, RHTO_04566, RHTO_01392, RHTO_07003, RHTO_08097, RHTO_00425, RHTO_01027, RHTO_06811, RHTO_00539, RHTO_08030, RHTO_06406, RHTO_07345, RHTO_06694, RHTO_08062, RHTO_06979, RHTO_06717, RHTO_01289, RHTO_01290, RHTO_04315, RHTO_04103, RHTO_05134, RHTO_00143, RHTO_07034